Lactobacillus plantarum FMNP01 (Tjmoutinho/Lactobacillus): Carbon fixation in photosynthetic organisms
Organism: Lactiplantibacillus plantarum
4 reactions and 6 genes.
The model file names no subsystems; reactions are grouped by the subsystem or pathway that their identifiers have in BiGG, VMH, KEGG or MetaCyc, so a group may be only a fragment of its pathway.

- Sedoheptulose 1,7-bisphosphate ⇌ Glycerone-phosphate + D-Erythrose4-phosphate in the cytosol. Sedoheptulose 1,7-bisphosphate D-glyceraldehyde-3-phosphate-lyase (EC 4.1.2.-, 4.1.2.13), encoded by 1590__SBML_DOTJSBML_DOT__peg_._3055.
- D-fructose-6-phosphate + Glyceraldehyde3-phosphate ⇌ D-Xylulose5-phosphate + D-Erythrose4-phosphate in the cytosol. D-Fructose 6-phosphate:D-glyceraldehyde-3-phosphate glycolaldehyde transferase (EC 2.2.1.1), encoded by 1590__SBML_DOTJSBML_DOT__peg_._2458 or 1590__SBML_DOTJSBML_DOT__peg_._390.
- H2O + Sedoheptulose 1,7-bisphosphate → Phosphate + Sedoheptulose7-phosphate in the cytosol. Sedoheptulose 1,7-bisphosphate 1-phosphohydrolase (EC 3.1.3.11, 3.1.3.37), encoded by 1590__SBML_DOTJSBML_DOT__peg_._1187.
- Phosphate + D-fructose-6-phosphate → H2O + Acetylphosphate + D-Erythrose4-phosphate in the cytosol. D-fructose-6-phosphate D-erythrose-4-phosphate-lyase (adding phosphate; acetyl-phosphate-forming) (EC 4.1.2.22), encoded by 1590__SBML_DOTJSBML_DOT__peg_._1114 or 1590__SBML_DOTJSBML_DOT__peg_._378.